Arginine and proline metabolism - Alteromonas sp. CI.11.F.A3
KEGG pathway altf00330
Organism: Alteromonas sp. CI.11.F.A3 (Prokaryotes > Bacteria > other Gammaproteobacteria > Alteromonas)
Projected from a reference pathway through KEGG orthologs, so not all of it need apply to this organism.
Only part of this genome's gene assignments is listed here.
Class: Metabolism > Amino acid metabolism

[Proline degradation, proline => glutamate (module M00970, complete in this genome)]
Step 1: L-Proline => (S)-1-Pyrroline-5-carboxylate. L-Proline + Quinone <=> (S)-1-Pyrroline-5-carboxylate + Hydroquinone (R01253, EC 1.5.5.2). Catalysed by RHH-type transcriptional regulator, proline utilization regulon repressor / proline dehydrogenase / delta 1-pyrroline-5-carboxylate dehydrogenase: putA (R1T43_17850).
Step 2: (S)-1-Pyrroline-5-carboxylate <=> L-Glutamate 5-semialdehyde. L-Glutamate 5-semialdehyde <=> (S)-1-Pyrroline-5-carboxylate + H2O (R03314). Non-enzymatic.
Step 3: L-Glutamate 5-semialdehyde => L-Glutamate. L-Glutamate 5-semialdehyde + NADP+ + H2O <=> L-Glutamate + NADPH + H+ (R13148, EC 1.2.1.88). Catalysed by RHH-type transcriptional regulator, proline utilization regulon repressor / proline dehydrogenase / delta 1-pyrroline-5-carboxylate dehydrogenase: putA.

[Further reactions]
- L-Arginine => N2-Succinyl-L-arginine. Succinyl-CoA + L-Arginine <=> CoA + N2-Succinyl-L-arginine (R00832, EC 2.3.1.109). Catalysed by arginine N-succinyltransferase: astA (R1T43_18675).
- L-Glutamate 5-semialdehyde => L-Glutamate. L-Glutamate 5-semialdehyde + NAD+ + H2O <=> L-Glutamate + NADH + H+ (R00245, EC 1.2.1.88). Catalysed by RHH-type transcriptional regulator, proline utilization regulon repressor / proline dehydrogenase / delta 1-pyrroline-5-carboxylate dehydrogenase: putA.
- (S)-1-Pyrroline-5-carboxylate => L-Glutamate. (S)-1-Pyrroline-5-carboxylate + NAD+ + 2 H2O <=> L-Glutamate + NADH + H+ (R00707, EC 1.2.1.88). Catalysed by RHH-type transcriptional regulator, proline utilization regulon repressor / proline dehydrogenase / delta 1-pyrroline-5-carboxylate dehydrogenase: putA.
- L-4-Hydroxyglutamate semialdehyde => L-erythro-4-Hydroxyglutamate. L-erythro-4-Hydroxyglutamate + NADH + H+ <=> L-4-Hydroxyglutamate semialdehyde + NAD+ + H2O (R05051, EC 1.2.1.88). Catalysed by RHH-type transcriptional regulator, proline utilization regulon repressor / proline dehydrogenase / delta 1-pyrroline-5-carboxylate dehydrogenase: putA.
- L-1-Pyrroline-3-hydroxy-5-carboxylate => L-erythro-4-Hydroxyglutamate. L-1-Pyrroline-3-hydroxy-5-carboxylate + NAD+ + 2 H2O <=> L-erythro-4-Hydroxyglutamate + NADH + H+ (R04444, EC 1.2.1.88). Catalysed by RHH-type transcriptional regulator, proline utilization regulon repressor / proline dehydrogenase / delta 1-pyrroline-5-carboxylate dehydrogenase: putA.
- L-1-Pyrroline-3-hydroxy-5-carboxylate => L-erythro-4-Hydroxyglutamate. L-1-Pyrroline-3-hydroxy-5-carboxylate + NADP+ + 2 H2O <=> L-erythro-4-Hydroxyglutamate + NADPH + H+ (R04445, EC 1.2.1.88). Catalysed by RHH-type transcriptional regulator, proline utilization regulon repressor / proline dehydrogenase / delta 1-pyrroline-5-carboxylate dehydrogenase: putA.

[Modules complete in this genome]
- Proline degradation, proline => glutamate (M00970)
